Organism: Bos taurus
Category: Metabolic

## Description
A triglyceride (TG, triacylglycerol, TAG, or triacylglyceride) is an ester derived from glycerol and three fatty acids. Triglycerides are the main constituents of body fat in humans and other animals, as well as vegetable fat. They are also present in the blood to enable the bidirectional transference of adipose fat and blood glucose from the liver, and are a major component of human skin oils (Wikipedia). De novo biosynthesis of triglycerides is also known as the phosphatidic acid pathway, and it is mainly associated with the liver and adipose tissue. All membrane-localized enzymes are coloured dark green in the image. First, dihydroxyacetone phosphate (or glycerone phosphate) from glycolysis is used by the cytosolic enzyme glycerol-3-phosphate dehydrogenase [NAD(+)] to synthesize sn-glycerol 3-phosphate. Second, the mitochondrial outer membrane enzyme glycerol-3-phosphate acyltransferase esterifies an acyl-group to the sn-1 position of sn-glycerol 3-phosphate to form 1-acyl-sn-glycerol 3-phosphate (lysophosphatidic acid or LPA). The next three steps are localized to the endoplasmic reticulum membrane. The enzyme 1-acyl-sn-glycerol-3-phosphate acyltransferase converts LPA into phosphatidic acid (1,2-diacyl-sn-glycerol 3-phosphate) by esterifying an acyl-group to the sn-2 position of the glycerol backbone. Next, magnesium-dependent phosphatidate phosphatase catalyzes the conversion of phosphatidic acid into diacylglycerol. Last, the enzyme diacylglycerol O-acyltransferase synthesizes triacylglycerol from diacylglycerol and a fatty acyl-CoA.

## Steps
1. NADH + Dihydroxyacetone phosphate + Hydrogen Ion => NAD + Glycerol 3-phosphate; catalyst: Glycerol-3-phosphate dehydrogenase [NAD(+)], cytoplasmic (GPD1)
2. Palmityl-CoA + Glycerol 3-phosphate => Coenzyme A + LPA(16:0/0:0); catalyst: Dihydroxyacetone phosphate acyltransferase (GNPAT)
3. Transport: LPA(16:0/0:0) [Mitochondrial Outer Membrane] => LPA(16:0/0:0) [Endoplasmic Reticulum Membrane]
4. Gondoyl-CoA + LPA(16:0/0:0) => Coenzyme A + PA(16:0/20:1(11Z)); catalyst: 1-acyl-sn-glycerol-3-phosphate acyltransferase alpha (AGPAT1)
5. Water + PA(16:0/20:1(11Z)) => DG(16:0/20:1(11Z)/0:0) + Phosphate; catalyst: Lipin 1 (LPIN1)
6. Clupanodonoyl-CoA + DG(16:0/20:1(11Z)/0:0) => Coenzyme A + TG(16:0/20:1(11Z)/22:5(7Z,10Z,13Z,16Z,19Z)); catalyst: Diacylglycerol O-acyltransferase 1 (DGAT1)

## Linked pathways
Glycolysis via Dihydroxyacetone phosphate

## Proteins
Glycerol-3-phosphate dehydrogenase [NAD(+)], cytoplasmic (GPD1, Q5EA88); Dihydroxyacetone phosphate acyltransferase (GNPAT, A4IF87); Lipin 1 (LPIN1, E1BPE8); Diacylglycerol O-acyltransferase 1 (DGAT1, Q8MK44); 1-acyl-sn-glycerol-3-phosphate acyltransferase alpha (AGPAT1, Q95JH2)

## Metabolites
Clupanodonoyl-CoA; Coenzyme A; DG(16:0/20:1(11Z)/0:0); Dihydroxyacetone phosphate; Glycerol 3-phosphate; Gondoyl-CoA; Hydrogen Ion; LPA(16:0/0:0); NAD; NADH; PA(16:0/20:1(11Z)); Palmityl-CoA; Phosphate; TG(16:0/20:1(11Z)/22:5(7Z,10Z,13Z,16Z,19Z)); Water

Pathway: De Novo Triacylglycerol Biosynthesis TG(16:0/20:1(11Z)/22:5(7Z,10Z,13Z,16Z,19Z)) (SMP0074098, PW075114)